# Cardiolipin Biosynthesis CL(11:0/11:0/18:2(9Z,11Z)/24:0) (SMP0182630, PW184322)

Organism: Homo sapiens
Category: Metabolite Pathway / Metabolic

## Description
Cardiolipin (CL) is an important component of the inner mitochondrial membrane where it constitutes about 20% of the total lipid composition. It is essential for the optimal function of numerous enzymes that are involved in mitochondrial energy metabolism (Wikipedia). Cardiolipin biosynthesis occurs mainly in the mitochondria, but there also exists an alternative synthesis route for CDP-diacylglycerol that takes place in the endoplasmic reticulum. This second route may supplement this pathway. All membrane-localized enzymes are coloured dark green in the image. First, dihydroxyacetone phosphate (or glycerone phosphate) from glycolysis is used by the cytosolic enzyme glycerol-3-phosphate dehydrogenase [NAD(+)] to synthesize sn-glycerol 3-phosphate. Second, the mitochondrial outer membrane enzyme glycerol-3-phosphate acyltransferase esterifies an acyl-group to the sn-1 position of sn-glycerol 3-phosphate to form 1-acyl-sn-glycerol 3-phosphate (lysophosphatidic acid or LPA). Third, the enzyme 1-acyl-sn-glycerol-3-phosphate acyltransferase converts LPA into phosphatidic acid (PA or 1,2-diacyl-sn-glycerol 3-phosphate) by esterifying an acyl-group to the sn-2 position of the glycerol backbone. PA is then transferred to the inner mitochondrial membrane to continue cardiolipin synthesis. Fourth, magnesium-dependent phosphatidate cytidylyltransferase catalyzes the conversion of PA into CDP-diacylglycerol. Fifth, CDP-diacylglycerol--glycerol-3-phosphate 3-phosphatidyltransferase synthesizes phosphatidylglycerophosphate (PGP). Sixth, phosphatidylglycerophosphatase and protein-tyrosine phosphatase dephosphorylates PGP to form phosphatidylglycerol (PG). Last, cardiolipin synthase catalyzes the synthesis of cardiolipin by transferring a phosphatidyl group from a second CDP-diacylglycerol to PG. It requires a divalent metal cation cofactor.

## References
PMID 16678169, PMID 21173190, PMID 22409430, PMID 18238778, PMID 24549054, PMID 7772607, PMID 14702039, PMID 17974005